One subsystem of SRR9275445.asm1 (Gibbons-Lab/2021_microbiome_course_data), a genome-scale metabolic model of an organism or community that the file does not name: 13 reactions and 13 genes.
The model file names no subsystems; reactions are grouped by the subsystem or pathway that their identifiers have in BiGG, VMH, KEGG or MetaCyc, so a group may be only a fragment of its pathway.

1. Folate reductase, EC 1.5.1.3
   Folate + NADPH + H+ => 7,8-Dihydrofolate + NADP+  (cytosol)
   Genes: k141_15_19

2. Formate-tetrahydrofolate ligase, EC 6.3.4.3
   ATP + Formate + 5,6,7,8-Tetrahydrofolate => 10-Formyltetrahydrofolate + ADP + Phosphate  (cytosol)
   Genes: k141_58_62 or k141_5_6

3. Methenyltetrahydrofolate cyclohydrolase, EC 1.5.1.15, 3.5.4.9
   H2O + 5,10-Methenyltetrahydrofolate <=> 10-Formyltetrahydrofolate + H+  (cytosol)
   Genes: k141_58_62 or k141_5_6

4. Glycolaldehyde dehydrogenase, EC 1.2.1.21
   Glycolaldehyde + H2O + NAD+ => Glycolate + 2 H+ + NADH  (cytosol)
   Genes: k141_67_131

5. Glycine Cleavage System, EC 1.4.4.2, 1.8.1.4, 2.1.2.10
   Glycine + NAD+ + 5,6,7,8-Tetrahydrofolate => CO2 + 5,10-Methylenetetrahydrofolate + NADH + Ammonium  (cytosol)
   Genes: k141_67_81 or (k141_15_57 and k141_65_53) or (k141_65_53 and k141_67_81)

6. Methylenetetrahydrofolate dehydrogenase (NADP), EC 1.5.1.5
   5,10-Methylenetetrahydrofolate + NADP+ <=> 5,10-Methenyltetrahydrofolate + NADPH  (cytosol)
   Genes: k141_58_62 or k141_5_6

7. Methenyltetrahydrofolate cyclohydrolase, EC 1.5.1.15, 3.5.4.9
   H2O + 5,10-Methenyltetrahydrofolate => 10-Formyltetrahydrofolate + H+  (cytosol)
   Genes: k141_5_6

8. Tetrahydrofolate aminomethyltransferase, EC 2.1.2.10
   H2O + 5,10-Methenyltetrahydrofolate => 5-Formyltetrahydrofolate + H+  (cytosol)
   Genes: k141_67_37

9. 5 formethyltetrahydrofolate cyclo ligase, EC 6.3.3.2
   5-Formyltetrahydrofolate + ATP => ADP + 5,10-Methenyltetrahydrofolate + Phosphate  (cytosol)
   Genes: k141_15_126

10. Methylenetetrahydrofolate dehydrogenase  NAD, EC 1.5.1.15
   5,10-Methylenetetrahydrofolate + NAD+ => 5,10-Methenyltetrahydrofolate + NADH  (cytosol)
   Genes: k141_5_6

11. 5 10 methylenetetrahydrofolatereductase  NADPH, EC 1.5.1.20
   2 H+ + 5,10-Methylenetetrahydrofolate + NADPH => 5-Methyltetrahydrofolate + NADP+  (cytosol)
   Genes: k141_21_6

12. 2-amino-4-hydroxy-6-hydroxymethyldihydropteridine diphosphokinase
   2 Amino 4 hydroxy 6 hydroxymethyl 7 8 dihydropteridine + ATP => 2 Amino 4 hydroxy 6 hydroxymethyl 7 8 dihydropteridine diphosphate + AMP + H+  (cytosol)
   Genes: k141_46_63 or k141_46_65

13. Dihydropteroate synthase, EC 2.5.1.15
   2 Amino 4 hydroxy 6 hydroxymethyl 7 8 dihydropteridine diphosphate + 4-Aminobenzoate => Dihydropteroate + Diphosphate  (cytosol)
   Genes: k141_46_64

Genes: k141_46_64, k141_15_19, k141_15_126, k141_58_62, k141_5_6, k141_67_131, k141_67_81, k141_15_57, k141_65_53, k141_46_63, k141_46_65, k141_21_6, k141_67_37

Subsystem: Folate Metabolism